One subsystem of 1380768.3 (emmamglass/PATHGENN), a genome-scale metabolic model of Campylobacter jejuni subsp. jejuni 00-2538: 7 reactions and 7 genes.
The model file names no subsystems; reactions are grouped by the subsystem or pathway that their identifiers have in BiGG, VMH, KEGG or MetaCyc, so a group may be only a fragment of its pathway.
Identifiers like pls:VT03_29825 are KEGG genes, often of other species, which seem to stand in for this genome's matching genes.

reaction | equation | compartment | EC | gene rule | PMID
5-OXOPROLINASE-(ATP-HYDROLYSING)-RXN | 5-Oxoproline + 2 H2O + ATP ⇌ ADP + Phosphate + L-Glutamate + H+ | cytosol | 3.5.2.9 | pls:VT03_29825 | -
Cytosol Aminopeptidase | R-S-Cysteinylglycine + H2O ⇌ Glycine + R-S-Alanine | cytosol | 3.4.11.1, 3.4.11.2, 3.4.11.23 | cje:Cj0929 or cje:Cj0980 or dsf:UWK_00061 | -
L-cysteinylglycine dipeptidase | Cys-Gly + H2O ⇌ Glycine + L-Cysteine | cytosol | 3.4.11.1, 3.4.11.2, 3.4.11.23 | cje:Cj0929 or cje:Cj0980 or dsf:UWK_00061 | -
Isocitrate Dehydrogenase (Nadp+) | NADP + Isocitrate → NADPH + CO2 + 2-Oxoglutarate | cytosol | 1.1.1.42 | cje:Cj0531 | -
Glutathione Reductase (Nadph) | Oxidized glutathione + NADPH + H+ ⇌ NADP + 2 GSH | cytosol | 1.6.4.2, 1.8.1.7 | llm:llmg_2331 | -
gamma-L-Glutamyl-L-cysteinyl-glycine:spermidine ligase (ADP-forming) | ATP + GSH + Spermidine → Glutathionylspermidine + ADP + Phosphate + H+ | cytosol | 6.3.1.8, 6.3.1.9 | hpit:NCTC13334_00926 | -
gamma-L-Glutamyl-L-cysteinyl-glycine:spermidine amidase | H2O + Glutathionylspermidine ⇌ GSH + Spermidine | cytosol | 3.5.1.-, 3.5.1.78 | hpit:NCTC13334_00926 | -

Genes: hpit:NCTC13334_00926, pls:VT03_29825, cje:Cj0929, cje:Cj0980, dsf:UWK_00061, cje:Cj0531, llm:llmg_2331

Subsystem: Glutathione metabolism